One subsystem of SRR9219960.asm1 (Gibbons-Lab/2021_microbiome_course_data), a genome-scale metabolic model of an organism or community that the file does not name: 201 reactions and 128 genes (part 2 of 2).
The model file names no subsystems; reactions are grouped by the subsystem or pathway that their identifiers have in BiGG, VMH, KEGG or MetaCyc, so a group may be only a fragment of its pathway.

107. Maltohexaose transport via ABC system (periplasm)
   ATP [cytosol] + H2O [cytosol] + Maltohexaose [periplasm] -> ADP [cytosol] + H+ [cytosol] + Maltohexaose [cytosol] + Phosphate [cytosol]
   Genes: k141_156_1 and k141_161_44 and k141_19_20
   MetaNetX MNXR101353

108. Maltose transport via ABC system (periplasm), EC 3.6.3.19
   ATP [cytosol] + H2O [cytosol] + Maltose [periplasm] -> ADP [cytosol] + H+ [cytosol] + Maltose [cytosol] + Phosphate [cytosol]
   Genes: k141_156_1 and k141_161_44 and k141_19_20
   Rhea 22132, 22133; MetaNetX MNXR101362

109. Maltose transport via PEP:Pyr PTS (periplasm)
   Maltose [periplasm] + Phosphoenolpyruvate [cytosol] -> Maltose 6'-phosphate [cytosol] + Pyruvate [cytosol]
   Genes: (k141_125_53 and k141_125_54) or (k141_125_54 and k141_68_54) or (k141_125_53 and k141_125_54 and k141_18_49) or (k141_125_53 and k141_125_54 and k141_18_49 and k141_68_54)
   MetaNetX MNXR101363

110. Malate transport via proton symport (2 H) (periplasm)
   2 H+ [periplasm] + L-Malate [periplasm] -> 2 H+ [cytosol] + L-Malate [cytosol]
   Genes: k141_145_35
   Rhea 29339, 29340; MetaNetX MNXR101370

111. Succinate:malate antiporter (periplasm)
   L-Malate [periplasm] + Succinate [cytosol] <-> L-Malate [cytosol] + Succinate [periplasm]
   Rhea 29327, 29328; MetaNetX MNXR97456

112. Succinate transport via diffusion in (periplasm)
   Succinate [periplasm] <-> Succinate [cytosol]
   Genes: k141_123_17

113. Succinate transport via proton symport (2 H) (periplasm)
   2 H+ [periplasm] + Succinate [periplasm] -> 2 H+ [cytosol] + Succinate [cytosol]
   Genes: k141_145_35
   Rhea 29303, 29304; MetaNetX MNXR104620

114. 2-O-alpha-mannosyl-D-glycerate transport via PEP:Pyr PTS (periplasm)
   2(alpha-D-Mannosyl)-D-glycerate [periplasm] + Phosphoenolpyruvate [cytosol] -> 2(alpha-D-Mannosyl-6-phosphate)-D-glycerate [cytosol] + Pyruvate [cytosol]
   Genes: k141_125_53 and k141_125_54 and k141_174_15
   MetaNetX MNXR101394

115. D-mannose transport via PEP:Pyr PTS (periplasm)
   D-Mannose [periplasm] + Phosphoenolpyruvate [cytosol] -> D-Mannose 6-phosphate [cytosol] + Pyruvate [cytosol]
   Genes: (k141_123_25 and k141_125_54 and k141_93_10 and k141_93_9) or (k141_123_25 and k141_125_53 and k141_125_54 and k141_93_10 and k141_93_9)
   MetaNetX MNXR101401

116. Manganese (Mn+2) transport in via proton symport (periplasm)
   H+ [periplasm] + Manganese [periplasm] -> H+ [cytosol] + Manganese [cytosol]
   Genes: k141_68_45 or k141_81_4 or (k141_5_13 and k141_81_2 and k141_81_3)
   Rhea 29007, 29008; MetaNetX MNXR101681

117. Nitrate transport via ABC system (periplasm), EC 3.6.3.26
   ATP [cytosol] + H2O [cytosol] + Nitrate [periplasm] -> ADP [cytosol] + H+ [cytosol] + Nitrate [cytosol] + Phosphate [cytosol]
   Genes: k141_19_13 or (k141_19_13 and k141_42_4)
   Rhea 13181, 13182; MetaNetX MNXR101991

118. Phosphatidate transport via ABC system (n-C12:0, periplasm)
   ATP [cytosol] + H2O [cytosol] + 1,2-didodecanoyl-sn-glycerol 3-phosphate [cytosol] -> ADP [cytosol] + H+ [cytosol] + 1,2-didodecanoyl-sn-glycerol 3-phosphate [periplasm] + Phosphate [cytosol]
   Genes: k141_156_4 or k141_18_13 or k141_68_48
   MetaNetX MNXR102304

119. Phosphatidate transport via ABC system (n-C14:0, periplasm)
   ATP [cytosol] + H2O [cytosol] + 1,2-ditetradecanoyl-sn-glycerol 3-phosphate [cytosol] -> ADP [cytosol] + H+ [cytosol] + 1,2-ditetradecanoyl-sn-glycerol 3-phosphate [periplasm] + Phosphate [cytosol]
   Genes: k141_18_13 or k141_68_48
   MetaNetX MNXR102305

120. Phosphatidate transport via ABC system (n-C14:1, periplasm)
   ATP [cytosol] + H2O [cytosol] + 1,2-ditetradec-7-enoyl-sn-glycerol 3-phosphate [cytosol] -> ADP [cytosol] + H+ [cytosol] + 1,2-ditetradec-7-enoyl-sn-glycerol 3-phosphate [periplasm] + Phosphate [cytosol]
   Genes: k141_18_13 or k141_68_48
   MetaNetX MNXR102306

121. Phosphatidate transport via ABC system (n-C16:0, periplasm)
   ATP [cytosol] + H2O [cytosol] + 1,2-dihexadecanoyl-sn-glycerol 3-phosphate [cytosol] -> ADP [cytosol] + H+ [cytosol] + 1,2-dihexadecanoyl-sn-glycerol 3-phosphate [periplasm] + Phosphate [cytosol]
   Genes: k141_156_4 or k141_18_13 or k141_68_48
   MetaNetX MNXR102307

122. Phosphatidate transport via ABC system (n-C16:1, periplasm)
   ATP [cytosol] + H2O [cytosol] + 1,2-dihexadec-9-enoyl-sn-glycerol 3-phosphate [cytosol] -> ADP [cytosol] + H+ [cytosol] + 1,2-dihexadec-9-enoyl-sn-glycerol 3-phosphate [periplasm] + Phosphate [cytosol]
   Genes: k141_156_4 or k141_18_13 or k141_68_48
   MetaNetX MNXR102308

123. Phosphatidate transport via ABC system (n-C18:0, periplasm)
   ATP [cytosol] + H2O [cytosol] + 1,2-dioctadecanoyl-sn-glycerol 3-phosphate [cytosol] -> ADP [cytosol] + H+ [cytosol] + 1,2-dioctadecanoyl-sn-glycerol 3-phosphate [periplasm] + Phosphate [cytosol]
   Genes: k141_156_4 or k141_18_13 or k141_68_48
   MetaNetX MNXR102309

124. Phosphatidate transport via ABC system (n-C18:1, periplasm)
   ATP [cytosol] + H2O [cytosol] + 1,2-dioctadec-11-enoyl-sn-glycerol 3-phosphate [cytosol] -> ADP [cytosol] + H+ [cytosol] + 1,2-dioctadec-11-enoyl-sn-glycerol 3-phosphate [periplasm] + Phosphate [cytosol]
   Genes: k141_156_4 or k141_18_13 or k141_68_48
   MetaNetX MNXR102310

125. Phosphatidylethanolamine transport via ABC system (n-C12:0, periplasm)
   ATP [cytosol] + H2O [cytosol] + Phosphatidylethanolamine (didodecanoyl, n-C12:0) [cytosol] -> ADP [cytosol] + H+ [cytosol] + Phosphatidylethanolamine (didodecanoyl, n-C12:0) [periplasm] + Phosphate [cytosol]
   Genes: k141_156_4 or k141_18_13 or k141_68_48
   MetaNetX MNXR102441

126. Phosphatidylethanolamine transport via ABC system (n-C14:1, periplasm)
   ATP [cytosol] + H2O [cytosol] + Phosphatidylethanolamine (ditetradec-7-enoyl, n-C14:1) [cytosol] -> ADP [cytosol] + H+ [cytosol] + Phosphatidylethanolamine (ditetradec-7-enoyl, n-C14:1) [periplasm] + Phosphate [cytosol]
   Genes: k141_156_4 or k141_18_13 or k141_68_48
   MetaNetX MNXR102443

127. Phosphatidylethanolamine transport via ABC system (n-C16:1, periplasm)
   ATP [cytosol] + H2O [cytosol] + Phosphatidylethanolamine (dihexadec-9enoyl, n-C16:1) [cytosol] -> ADP [cytosol] + H+ [cytosol] + Phosphatidylethanolamine (dihexadec-9enoyl, n-C16:1) [periplasm] + Phosphate [cytosol]
   Genes: k141_156_4 or k141_18_13 or k141_68_48
   MetaNetX MNXR102445

128. Phosphatidylglycerol transport via ABC system (n-C12:0, periplasm)
   ATP [cytosol] + H2O [cytosol] + Phosphatidylglycerol (didodecanoyl, n-C12:0) [cytosol] -> ADP [cytosol] + H+ [cytosol] + Phosphatidylglycerol (didodecanoyl, n-C12:0) [periplasm] + Phosphate [cytosol]
   Genes: k141_156_4 or k141_18_13 or k141_68_48
   MetaNetX MNXR102516

129. Phosphatidylglycerol transport via ABC system (n-C14:0, periplasm)
   ATP [cytosol] + H2O [cytosol] + Phosphatidylglycerol (ditetradecanoyl, n-C14:0) [cytosol] -> ADP [cytosol] + H+ [cytosol] + Phosphatidylglycerol (ditetradecanoyl, n-C14:0) [periplasm] + Phosphate [cytosol]
   Genes: k141_156_4 or k141_18_13 or k141_68_48
   MetaNetX MNXR102517

130. Phosphatidylglycerol transport via ABC system (n-C14:1, periplasm)
   ATP [cytosol] + H2O [cytosol] + Phosphatidylglycerol (ditetradec-7-enoyl, n-C14:1) [cytosol] -> ADP [cytosol] + H+ [cytosol] + Phosphatidylglycerol (ditetradec-7-enoyl, n-C14:1) [periplasm] + Phosphate [cytosol]
   Genes: k141_156_4 or k141_18_13 or k141_68_48
   MetaNetX MNXR102518

131. Phosphatidylglycerol transport via ABC system (n-C16:0, periplasm)
   ATP [cytosol] + H2O [cytosol] + Phosphatidylglycerol (dihexadecanoyl, n-C16:0) [cytosol] -> ADP [cytosol] + H+ [cytosol] + Phosphatidylglycerol (dihexadecanoyl, n-C16:0) [periplasm] + Phosphate [cytosol]
   Genes: k141_156_4 or k141_18_13 or k141_68_48
   MetaNetX MNXR102519

132. Phosphatidylglycerol transport via ABC system (n-C16:1, periplasm)
   ATP [cytosol] + H2O [cytosol] + Phosphatidylglycerol (dihexadec-9-enoyl, n-C16:1) [cytosol] -> ADP [cytosol] + H+ [cytosol] + Phosphatidylglycerol (dihexadec-9-enoyl, n-C16:1) [periplasm] + Phosphate [cytosol]
   Genes: k141_156_4 or k141_18_13 or k141_68_48
   MetaNetX MNXR102520

133. Phosphatidylglycerol transport via ABC system (n-C18:0, periplasm)
   ATP [cytosol] + H2O [cytosol] + Phosphatidylglycerol (dioctadecanoyl, n-C18:0) [cytosol] -> ADP [cytosol] + H+ [cytosol] + Phosphatidylglycerol (dioctadecanoyl, n-C18:0) [periplasm] + Phosphate [cytosol]
   Genes: k141_156_4 or k141_18_13 or k141_68_48
   MetaNetX MNXR102521

134. Phosphatidylglycerol transport via ABC system (n-C18:1, periplasm)
   ATP [cytosol] + H2O [cytosol] + Phosphatidylglycerol (dioctadec-11-enoyl, n-C18:1) [cytosol] -> ADP [cytosol] + H+ [cytosol] + Phosphatidylglycerol (dioctadec-11-enoyl, n-C18:1) [periplasm] + Phosphate [cytosol]
   Genes: k141_156_4 or k141_18_13 or k141_68_48
   MetaNetX MNXR102524

135. Phosphatidylglycerophosphate transport via ABC system (n-C12:0, periplasm)
   ATP [cytosol] + H2O [cytosol] + Phosphatidylglycerophosphate (didodecanoyl, n-C12:0) [cytosol] -> ADP [cytosol] + H+ [cytosol] + Phosphatidylglycerophosphate (didodecanoyl, n-C12:0) [periplasm] + Phosphate [cytosol]
   Genes: k141_156_4 or k141_18_13 or k141_68_48
   MetaNetX MNXR102550

136. Phosphatidylglycerophosphate transport via ABC system (n-C14:0, periplasm)
   ATP [cytosol] + H2O [cytosol] + Phosphatidylglycerophosphate (ditetradecanoyl, n-C14:0) [cytosol] -> ADP [cytosol] + H+ [cytosol] + Phosphatidylglycerophosphate (ditetradecanoyl, n-C14:0) [periplasm] + Phosphate [cytosol]
   Genes: k141_156_4 or k141_18_13 or k141_68_48
   MetaNetX MNXR102551

137. Phosphatidylglycerophosphate transport via ABC system (n-C14:1, periplasm)
   ATP [cytosol] + H2O [cytosol] + Phosphatidylglycerophosphate (ditetradec-7-enoyl, n-C14:1) [cytosol] -> ADP [cytosol] + H+ [cytosol] + Phosphatidylglycerophosphate (ditetradec-7-enoyl, n-C14:1) [periplasm] + Phosphate [cytosol]
   Genes: k141_156_4 or k141_18_13 or k141_68_48
   MetaNetX MNXR102552

138. Phosphatidylglycerophosphate transport via ABC system (n-C16:0, periplasm)
   ATP [cytosol] + H2O [cytosol] + Phosphatidylglycerophosphate (dihexadecanoyl, n-C16:0) [cytosol] -> ADP [cytosol] + H+ [cytosol] + Phosphatidylglycerophosphate (dihexadecanoyl, n-C16:0) [periplasm] + Phosphate [cytosol]
   Genes: k141_156_4 or k141_18_13 or k141_68_48
   MetaNetX MNXR102553

139. Phosphatidylglycerophosphate transport via ABC system (n-C16:1, periplasm)
   ATP [cytosol] + H2O [cytosol] + Phosphatidylglycerophosphate (dihexadec-9-enoyl, n-C16:1) [cytosol] -> ADP [cytosol] + H+ [cytosol] + Phosphatidylglycerophosphate (dihexadec-9-enoyl, n-C16:1) [periplasm] + Phosphate [cytosol]
   Genes: k141_156_4 or k141_18_13 or k141_68_48
   MetaNetX MNXR102554

140. Phosphatidylglycerophosphate transport via ABC system (n-C18:0, periplasm)
   ATP [cytosol] + H2O [cytosol] + Phosphatidylglycerophosphate (dioctadecanoyl, n-C18:0) [cytosol] -> ADP [cytosol] + H+ [cytosol] + Phosphatidylglycerophosphate (dioctadecanoyl, n-C18:0) [periplasm] + Phosphate [cytosol]
   Genes: k141_156_4 or k141_18_13 or k141_68_48
   MetaNetX MNXR102555

141. Phosphatidylglycerophosphate transport via ABC system (n-C18:1, periplasm)
   ATP [cytosol] + H2O [cytosol] + Phosphatidylglycerophosphate (dioctadec-11-enoyl, n-C18:1) [cytosol] -> ADP [cytosol] + H+ [cytosol] + Phosphatidylglycerophosphate (dioctadec-11-enoyl, n-C18:1) [periplasm] + Phosphate [cytosol]
   Genes: k141_156_4 or k141_18_13 or k141_68_48
   MetaNetX MNXR102558

142. L-phenylalanine reversible transport via proton symport (periplasm)
   H+ [periplasm] + L-Phenylalanine [periplasm] -> H+ [cytosol] + L-Phenylalanine [cytosol]
   Genes: k141_24_3 or k141_5_16 or k141_72_47
   Rhea 28923, 28924; MetaNetX MNXR102635

143. L-proline transport via ABC system (periplasm)
   ATP [cytosol] + H2O [cytosol] + L-Proline [periplasm] -> ADP [cytosol] + H+ [cytosol] + Phosphate [cytosol] + L-Proline [cytosol]
   Genes: k141_112_76 or (k141_112_76 and k141_112_77) or (k141_125_35 and k141_51_16) or (k141_54_3 and k141_54_4) or (k141_145_4 and k141_145_5 and k141_145_6 and k141_145_7)
   Rhea 29815, 29816; MetaNetX MNXR103210

144. L-proline reversible transport via proton symport (periplasm)
   H+ [periplasm] + L-Proline [periplasm] -> H+ [cytosol] + L-Proline [cytosol]
   Genes: k141_37_8 or k141_5_16 or k141_72_47
   Rhea 28963, 28964; MetaNetX MNXR103211

145. Putrescine transport via ABC system (periplasm), EC 3.6.3.31
   ATP [cytosol] + H2O [cytosol] + Putrescine [periplasm] -> ADP [cytosol] + H+ [cytosol] + Phosphate [cytosol] + Putrescine [cytosol]
   Genes: k141_156_1 or k141_172_26 or k141_172_29 or (k141_172_26 and k141_172_29) or (k141_172_29 and k141_190_30) or (k141_172_29 and k141_9_16) or (k141_172_26 and k141_172_28 and k141_172_29)
   Rhea 29995, 29996; MetaNetX MNXR103338

146. Putrescine transport in via proton symport
   H+ [periplasm] + Putrescine [periplasm] -> H+ [cytosol] + Putrescine [cytosol]
   Genes: k141_32_7
   Rhea 28891, 28892; MetaNetX MNXR103340

147. D-ribose transport via ABC system (periplasm), EC 3.6.3.17
   ATP [cytosol] + H2O [cytosol] + D-Ribose [periplasm] -> ADP [cytosol] + H+ [cytosol] + Phosphate [cytosol] + D-Ribose [cytosol]
   Genes: k141_197_23 or (k141_18_18 and k141_197_23) or (k141_142_6 and k141_18_18 and k141_197_23) or (k141_145_5 and k141_172_3 and k141_18_18 and k141_197_23)
   Rhea 29903, 29904; MetaNetX MNXR104034

148. Salmochelin S4 transport via ABC system periplasm
   ATP [cytosol] + H2O [cytosol] + Salmochelin-S4 [cytosol] -> ADP [cytosol] + H+ [cytosol] + Phosphate [cytosol] + Salmochelin-S4 [periplasm]
   Genes: k141_68_47
   MetaNetX MNXR104260

149. L-serine via sodium symport (periplasm)
   Sodium [periplasm] + L-Serine [periplasm] -> Sodium [cytosol] + L-Serine [cytosol]
   Genes: k141_185_11
   Rhea 29575, 29576; MetaNetX MNXR104346

150. Sulfite transport via ABC system (periplasm)
   ATP [cytosol] + H2O [cytosol] + Sulfite [periplasm] -> ADP [cytosol] + H+ [cytosol] + Phosphate [cytosol] + Sulfite [cytosol]
   Genes: k141_123_3 or k141_83_55
   MetaNetX MNXR104458

151. Spermidine transport via ABC system (periplasm), EC 3.6.3.31
   ATP [cytosol] + H2O [cytosol] + Spermidine [periplasm] -> ADP [cytosol] + H+ [cytosol] + Phosphate [cytosol] + Spermidine [cytosol]
   Genes: k141_156_1 or k141_172_26 or k141_172_29 or (k141_172_26 and k141_172_29) or (k141_172_26 and k141_172_28 and k141_172_29)
   Rhea 29999, 30000; MetaNetX MNXR104494

152. Sucrose transport via PEP:Pyr  (periplasm)
   Phosphoenolpyruvate [cytosol] + Sucrose [periplasm] -> Pyruvate [cytosol] + Sucrose 6-phosphate [cytosol]
   Genes: k141_72_57 or (k141_125_53 and k141_125_54) or (k141_125_53 and k141_125_54 and k141_37_55) or (k141_125_53 and k141_125_54 and k141_37_55 and k141_68_54)
   MetaNetX MNXR104643

153. Thymidine transport in via proton symport (periplasm)
   H+ [periplasm] + Thymidine [periplasm] -> H+ [cytosol] + Thymidine [cytosol]
   Genes: k141_161_32
   Rhea 29955, 29956; MetaNetX MNXR104818

154. L-threonine transport via ABC system (periplasm)
   ATP [cytosol] + H2O [cytosol] + L-Threonine [periplasm] -> ADP [cytosol] + H+ [cytosol] + Phosphate [cytosol] + L-Threonine [cytosol]
   Genes: k141_145_4 and k141_145_5 and k141_145_6 and k141_145_7
   MetaNetX MNXR104849

155. L-threonine  via sodium symport (periplasm)
   Sodium [periplasm] + L-Threonine [periplasm] -> Sodium [cytosol] + L-Threonine [cytosol]
   Genes: k141_185_11
   MetaNetX MNXR104842

156. Trinitrotoluene transport via diffusion  periplasm to cytosol  irreversible
   2 4 6 Trinitrotoluene [periplasm] -> 2 4 6 Trinitrotoluene [cytosol]

157. Trehalose transport via PEP:Pyr PTS (periplasm), EC 2.7.1.69
   Phosphoenolpyruvate [cytosol] + Trehalose [periplasm] -> Pyruvate [cytosol] + Alpha,alpha'-Trehalose 6-phosphate [cytosol]
   Genes: (k141_125_53 and k141_125_54) or (k141_125_53 and k141_125_54 and k141_72_57) or (k141_125_54 and k141_68_54 and k141_72_57) or (k141_125_53 and k141_125_54 and k141_68_54 and k141_72_57)
   MetaNetX MNXR104931

158. L-tryptophan reversible transport via proton symport (periplasm)
   H+ [periplasm] + L-Tryptophan [periplasm] -> H+ [cytosol] + L-Tryptophan [cytosol]
   Genes: k141_5_16 or k141_72_47
   Rhea 28879, 28880; MetaNetX MNXR104950

159. Tetracycline transport
   H+ [periplasm] + Tetracycline [periplasm] -> H+ [cytosol] + Tetracycline [cytosol]

160. L-tyrosine reversible transport via proton symport (periplasm)
   H+ [periplasm] + L-Tyrosine [periplasm] -> H+ [cytosol] + L-Tyrosine [cytosol]
   Genes: k141_24_3 or k141_5_16 or k141_72_47
   Rhea 28875, 28876; MetaNetX MNXR105003

161. UHBZ1t LPAREN pp RPAREN
   4-Hydroxybenzoate [periplasm] + H+ [periplasm] -> 4-Hydroxybenzoate [cytosol] + H+ [cytosol]
   Genes: k141_28_5
   MetaNetX MNXR105109

162. Uric acid transporter
   H+ [periplasm] + Urate [periplasm] -> H+ [cytosol] + Urate [cytosol]
   Genes: k141_178_75

163. Uracil transport in via proton symport (periplasm)
   H+ [periplasm] + Uracil [periplasm] -> H+ [cytosol] + Uracil [cytosol]
   Genes: k141_178_75 or k141_89_32
   Rhea 29239, 29240; MetaNetX MNXR105148

164. Urea transport via facilitate diffusion (periplasm)
   Urea [periplasm] <-> Urea [cytosol]
   Genes: k141_98_4
   Rhea 32799, 32800; MetaNetX MNXR105156

165. Uridine transport in via proton symport (periplasm)
   H+ [periplasm] + Uridine [periplasm] -> H+ [cytosol] + Uridine [cytosol]
   Genes: k141_161_32
   Rhea 29951, 29952; MetaNetX MNXR105166

166. Xanthine transport in via proton symport (periplasm)
   H+ [periplasm] + Xanthine [periplasm] -> H+ [cytosol] + Xanthine [cytosol]
   Genes: k141_178_75 or k141_89_32
   Rhea 29663, 29664; MetaNetX MNXR105227

167. Xanthine reversible transport (periplasm)
   Xanthine [periplasm] <-> Xanthine [cytosol]
   MetaNetX MNXR105226

168. D-xylose transport via ABC system (periplasm)
   ATP [cytosol] + H2O [cytosol] + D-Xylose [periplasm] -> ADP [cytosol] + H+ [cytosol] + Phosphate [cytosol] + D-Xylose [cytosol]
   Genes: k141_197_23
   Rhea 29899, 29900; MetaNetX MNXR105268

169. L-arabinose transport via ABC system (periplasm), EC 3.6.3.17
   L-Arabinose [periplasm] + ATP [cytosol] + H2O [cytosol] -> ADP [cytosol] + L-Arabinose [cytosol] + H+ [cytosol] + Phosphate [cytosol]
   Genes: k141_197_23
   MetaNetX MNXR95935

170. L-arabinose transport via proton antiport (periplasm)
   L-Arabinose [cytosol] + H+ [periplasm] -> L-Arabinose [periplasm] + H+ [cytosol]
   Genes: k141_37_9 or k141_5_7
   MetaNetX MNXR95937

171. Choline transport via ABC system (periplasm)
   ATP [cytosol] + Choline [periplasm] + H2O [cytosol] -> ADP [cytosol] + Choline [cytosol] + H+ [cytosol] + Phosphate [cytosol]
   Genes: (k141_112_76 and k141_112_77) or (k141_19_18 and k141_54_4) or (k141_54_3 and k141_54_4) or (k141_19_18 and k141_54_3 and k141_54_4)
   Rhea 38715, 38716; MetaNetX MNXR96691

172. Choline transport via proton antiport (periplasm)
   Choline [cytosol] + H+ [periplasm] -> Choline [periplasm] + H+ [cytosol]
   Genes: k141_37_58

173. D-carnitine transport via ABC system (periplasm)
   ATP [cytosol] + D-Carnitine [periplasm] + H2O [cytosol] -> ADP [cytosol] + D-Carnitine [cytosol] + H+ [cytosol] + Phosphate [cytosol]
   Genes: k141_112_76 and k141_112_77
   MetaNetX MNXR96902

174. L-carnitine/D-carnitine antiporter (periplasm)
   D-Carnitine [cytosol] + L-Carnitine [periplasm] -> D-Carnitine [periplasm] + L-Carnitine [cytosol]
   MetaNetX MNXR96909

175. D-carnitine outward transport (H+ antiport)
   D-Carnitine [periplasm] + H+ [periplasm] -> D-Carnitine [cytosol] + H+ [cytosol]
   Genes: k141_37_8
   MetaNetX MNXR96903

176. Chromate transport via ABC system (periplasm)
   ATP [cytosol] + Chromate [periplasm] + H2O [cytosol] -> ADP [cytosol] + Chromate [cytosol] + H+ [cytosol] + Phosphate [cytosol]
   Genes: k141_123_3 or k141_83_55
   MetaNetX MNXR96912

177. Chromate transport out via proton antiport (cytoplasm to periplasm)
   Chromate [cytosol] + H+ [periplasm] -> Chromate [periplasm] + H+ [cytosol]
   MetaNetX MNXR96913

178. L-cysteine export via ABC system (cytoplasm to periplasm), EC 3.6.3.21
   ATP [cytosol] + L-Cysteine [cytosol] + H2O [cytosol] -> ADP [cytosol] + L-Cysteine [periplasm] + H+ [cytosol] + Phosphate [cytosol]
   Genes: k141_145_15 or k141_55_8 or (k141_145_13 and k141_145_15) or (k141_145_13 and k141_55_8) or (k141_18_13 and k141_55_8)
   Rhea 29783, 29784; MetaNetX MNXR97026

179. L-cysteine uptake via ABC system (periplasm), EC 3.6.3.21
   ATP [cytosol] + L-Cysteine [periplasm] + H2O [cytosol] -> ADP [cytosol] + L-Cysteine [cytosol] + H+ [cytosol] + Phosphate [cytosol]
   Genes: (k141_10_10 and k141_10_11 and k141_196_25) or (k141_10_11 and k141_196_25 and k141_51_16)
   Rhea 29783, 29784; MetaNetX MNXR97025

180. D-arabinose transport via proton symport (periplasm)
   D Arabinose [periplasm] + H+ [periplasm] -> D Arabinose [cytosol] + H+ [cytosol]
   MetaNetX MNXR97148

181. D-arabinose transport via proton antiport (periplasm)
   D Arabinose [cytosol] + H+ [periplasm] -> D Arabinose [periplasm] + H+ [cytosol]
   Genes: k141_37_9
   MetaNetX MNXR97149

182. Glycine betaine transport via ABC system (periplasm)
   ATP [cytosol] + Glycine betaine [periplasm] + H2O [cytosol] -> ADP [cytosol] + Glycine betaine [cytosol] + H+ [cytosol] + Phosphate [cytosol]
   Genes: (k141_112_76 and k141_112_77) or (k141_19_18 and k141_54_4) or (k141_54_3 and k141_54_4) or (k141_19_18 and k141_54_3 and k141_54_4)
   Rhea 32783, 32784; MetaNetX MNXR100314

183. Glycine betaine transport via proton antiport (periplasm)
   Glycine betaine [cytosol] + H+ [periplasm] -> Glycine betaine [periplasm] + H+ [cytosol]
   Genes: k141_37_58

184. Glycine betaine transport via proton symport (periplasm)
   Glycine betaine [periplasm] + H+ [periplasm] -> Glycine betaine [cytosol] + H+ [cytosol]
   Genes: k141_37_8
   MetaNetX MNXR100315

185. Glycine transport in via proton symport (periplasm)
   Glycine [periplasm] + H+ [periplasm] -> Glycine [cytosol] + H+ [cytosol]
   Genes: k141_5_16 or k141_72_47
   Rhea 28899, 28900; MetaNetX MNXR100368

186. Glycine transport via facillitated diffusion
   Glycine [cytosol] <-> Glycine [periplasm]
   Genes: k141_98_4

187. Glutathione export via ABC system (cytoplasm to periplasm)
   ATP [cytosol] + Reduced glutathione [cytosol] + H2O [cytosol] -> ADP [cytosol] + Reduced glutathione [periplasm] + H+ [cytosol] + Phosphate [cytosol]
   Genes: k141_145_15 or k141_55_8 or k141_68_48 or (k141_145_13 and k141_145_15) or (k141_145_13 and k141_55_8) or (k141_18_13 and k141_55_8)
   Rhea 29787, 29788; MetaNetX MNXR100447

188. Reduced glutathione via ABC system (periplasm)
   ATP [cytosol] + Reduced glutathione [periplasm] + H2O [cytosol] -> ADP [cytosol] + Reduced glutathione [cytosol] + H+ [cytosol] + Phosphate [cytosol]
   Genes: (k141_196_33 and k141_196_34 and k141_196_35) or (k141_190_42 and k141_190_43 and k141_196_31 and k141_196_34) or (k141_190_42 and k141_196_31 and k141_196_33 and k141_196_34) or (k141_190_43 and k141_196_31 and k141_196_34 and k141_196_35)
   Rhea 29787, 29788; MetaNetX MNXR100448

189. L-isoleucine transport via ABC system (periplasm)
   ATP [cytosol] + H2O [cytosol] + L-Isoleucine [periplasm] -> ADP [cytosol] + H+ [cytosol] + L-Isoleucine [cytosol] + Phosphate [cytosol]
   Genes: (k141_125_35 and k141_51_16) or (k141_145_5 and k141_145_6 and k141_145_7) or (k141_145_3 and k141_145_4 and k141_145_6 and k141_145_7) or (k141_145_4 and k141_145_5 and k141_145_6 and k141_145_7)
   Rhea 29819, 29820; MetaNetX MNXR100821

190. L-isoleucine transport out via proton antiport (periplasm)
   H+ [periplasm] + L-Isoleucine [cytosol] -> H+ [cytosol] + L-Isoleucine [periplasm]
   Genes: k141_196_46

191. L-isoleucine reversible transport via proton symport (periplasm)
   H+ [periplasm] + L-Isoleucine [periplasm] -> H+ [cytosol] + L-Isoleucine [cytosol]
   Genes: k141_72_49
   MetaNetX MNXR100822

192. L-leucine transport via ABC system (periplasm)
   ATP [cytosol] + H2O [cytosol] + L-Leucine [periplasm] -> ADP [cytosol] + H+ [cytosol] + L-Leucine [cytosol] + Phosphate [cytosol]
   Genes: (k141_125_35 and k141_51_16) or (k141_145_5 and k141_145_6 and k141_145_7) or (k141_145_3 and k141_145_4 and k141_145_6 and k141_145_7) or (k141_145_4 and k141_145_5 and k141_145_6 and k141_145_7) or (k141_145_3 and k141_145_4 and k141_145_5 and k141_145_6 and k141_145_7)
   Rhea 29807, 29808; MetaNetX MNXR101054

193. L-leucine transport out via proton antiport (periplasm)
   H+ [periplasm] + L-Leucine [cytosol] -> H+ [cytosol] + L-Leucine [periplasm]
   Genes: k141_196_46

194. L-leucine reversible transport via proton symport (periplasm)
   H+ [periplasm] + L-Leucine [periplasm] -> H+ [cytosol] + L-Leucine [cytosol]
   Genes: k141_72_49
   MetaNetX MNXR101055

195. Melibiose transport in via symport (periplasm)
   H+ [periplasm] + Melibiose [periplasm] -> H+ [cytosol] + Melibiose [cytosol]
   Genes: k141_112_20 or k141_112_24
   MetaNetX MNXR138587

196. Melibiose transport in via antiport (periplasm)
   H+ [periplasm] + Melibiose [cytosol] -> H+ [cytosol] + Melibiose [periplasm]
   Genes: k141_37_9 or k141_5_7
   MetaNetX MNXR138588

197. L-methionine transport via ABC system (periplasm)
   ATP [cytosol] + H2O [cytosol] + L-Methionine [periplasm] -> ADP [cytosol] + H+ [cytosol] + L-Methionine [cytosol] + Phosphate [cytosol]
   Genes: (k141_125_35 and k141_51_16) or (k141_37_41 and k141_37_42) or (k141_18_59 and k141_18_60 and k141_18_61) or (k141_18_59 and k141_37_42 and k141_37_43) or (k141_18_60 and k141_18_61 and k141_37_41) or (k141_37_41 and k141_37_42 and k141_37_43)
   Rhea 29779, 29780; MetaNetX MNXR101489

198. L-methionine tranport out via proton antiport (periplasm)
   H+ [periplasm] + L-Methionine [cytosol] -> H+ [cytosol] + L-Methionine [periplasm]
   Genes: k141_196_46

199. L-valine transport via ABC system (periplasm)
   ATP [cytosol] + H2O [cytosol] + L-Valine [periplasm] -> ADP [cytosol] + H+ [cytosol] + Phosphate [cytosol] + L-Valine [cytosol]
   Genes: (k141_125_35 and k141_51_16) or (k141_145_5 and k141_145_6 and k141_145_7) or (k141_145_3 and k141_145_4 and k141_145_6 and k141_145_7) or (k141_145_4 and k141_145_5 and k141_145_6 and k141_145_7)
   Rhea 29803, 29804; MetaNetX MNXR105187

200. L-valine transport out via proton antiport (periplasm)
   H+ [periplasm] + L-Valine [cytosol] -> H+ [cytosol] + L-Valine [periplasm]
   Genes: k141_196_46

201. L-valine reversible transport via proton symport (periplasm)
   H+ [periplasm] + L-Valine [periplasm] -> H+ [cytosol] + L-Valine [cytosol]
   Genes: k141_72_49
   MetaNetX MNXR105188

Subsystem: Transport, Inner Membrane